A KEGG organism pathway
Organism: Aulosira laxa (Prokaryotes > Bacteria > Cyanobacteriota > Aulosira) (part 5 of 7)
Derived from the reference map by orthology, which does not show that the pathway is active here.

Further reactions
- Pyridoxine phosphate <=> Pyridoxal phosphate. Pyridoxine phosphate + Oxygen <=> Hydrogen peroxide + Pyridoxal phosphate (R00278, EC 1.4.3.5). Catalysed by pyridoxamine 5'-phosphate oxidase: NIES50_13200, NIES50_33190.
- L-4-Hydroxyphenylglycine + L-Arginine + L-Serine <=> Nocardicin G. 5 ATP + 3 L-4-Hydroxyphenylglycine + L-Arginine + L-Serine + H2O <=> 5 AMP + 5 Diphosphate + Nocardicin G + L-4-Hydroxyphenylglycyl-L-arginine (R10880). Catalysed by MbtH protein: NIES50_68460.
- 2-Dehydro-3-deoxy-6-phospho-D-gluconate <=> D-Glyceraldehyde 3-phosphate + Pyruvate (R05605, EC 4.1.2.14). Catalysed by 2-dehydro-3-deoxyphosphogluconate aldolase / (4S)-4-hydroxy-2-oxoglutarate aldolase: NIES50_59920.
- Thiamin monophosphate <=> Thiamine. Thiamin monophosphate + H2O <=> Thiamine + Orthophosphate (R02135, EC 3.1.3.100). Catalysed by ribosome biogenesis GTPase / thiamine phosphate phosphatase: NIES50_52340, NIES50_53810.
- L-Tryptophan <=> Tryptamine. L-Tryptophan <=> Tryptamine + CO2 (R00685, EC 4.1.1.105, 4.1.1.28). Catalysed by aromatic-L-amino-acid/L-tryptophan decarboxylase: NIES50_58580.
- 2-trans,6-trans-Farnesal <=> Farnesoic acid. 2-trans,6-trans-Farnesal + NAD+ + H2O <=> Farnesoic acid + NADH + H+ (R08146, EC 1.2.1.3). Catalysed by aldehyde dehydrogenase (NAD+): NIES50_19680, NIES50_44550.
- 5-Amino-6-(1-D-ribitylamino)uracil <=> 5-Amino-5-(4-hydroxybenzyl)-6-(D-ribitylimino)-5,6-dihydrouracil. 5-Amino-6-(1-D-ribitylamino)uracil + L-Tyrosine + S-Adenosyl-L-methionine <=> 5-Amino-5-(4-hydroxybenzyl)-6-(D-ribitylimino)-5,6-dihydrouracil + Iminoglycine + L-Methionine + 5'-Deoxyadenosine (R12161, EC 2.5.1.147). Catalysed by 5-amino-6-(D-ribitylamino)uracil---L-tyrosine 4-hydroxyphenyl transferase: NIES50_14340.
- 5-Amino-5-(4-hydroxybenzyl)-6-(D-ribitylimino)-5,6-dihydrouracil <=> 7,8-Didemethyl-8-hydroxy-5-deazariboflavin. 5-Amino-5-(4-hydroxybenzyl)-6-(D-ribitylimino)-5,6-dihydrouracil + S-Adenosyl-L-methionine <=> 7,8-Didemethyl-8-hydroxy-5-deazariboflavin + Ammonia + L-Methionine + 5'-Deoxyadenosine (R12162, EC 4.3.1.32). Catalysed by 7,8-didemethyl-8-hydroxy-5-deazariboflavin synthase: NIES50_27110.
- 7,8-Diaminononanoate <=> Dethiobiotin. ATP + 7,8-Diaminononanoate + CO2 <=> ADP + Orthophosphate + Dethiobiotin (R03182, EC 6.3.3.3). Catalysed by dethiobiotin synthetase: NIES50_10200.
- Urate <=> 5-Hydroxyisourate. Urate + NADH + H+ + Oxygen <=> 5-Hydroxyisourate + NAD+ + H2O (R09514, EC 1.14.13.113). Catalysed by FAD-dependent urate hydroxylase: NIES50_21230.
- (S)-Allantoin <=> Allantoate. (S)-Allantoin + H2O <=> Allantoate (R02425, EC 3.5.2.5). Catalysed by allantoinase: NIES50_60050.
- L-Threonine <=> 2-Oxobutanoate. L-Threonine <=> 2-Oxobutanoate + Ammonia (R00996, EC 4.3.1.19). Catalysed by threonine dehydratase: NIES50_57180.
- 7,8-Dihydroneopterin 3'-triphosphate <=> 6-Pyruvoyltetrahydropterin. 7,8-Dihydroneopterin 3'-triphosphate <=> 6-Pyruvoyltetrahydropterin + Triphosphate (R04286, EC 4.2.3.12). Catalysed by 6-pyruvoyltetrahydropterin/6-carboxytetrahydropterin synthase: NIES50_28730, NIES50_31980.
- dTMP <=> dTDP. ATP + dTMP <=> ADP + dTDP (R02094, EC 2.7.4.9). Catalysed by dTMP kinase: NIES50_51090.
- dTDP <=> dTTP. ATP + dTDP <=> ADP + dTTP (R02093, EC 2.7.4.6). Catalysed by nucleoside-diphosphate kinase: NIES50_13150.
- L-Tyrosine <=> Tyramine. L-Tyrosine <=> Tyramine + CO2 (R00736, EC 4.1.1.28). Catalysed by aromatic-L-amino-acid/L-tryptophan decarboxylase: NIES50_58580.
- (2R)-O-Phospho-3-sulfolactate <=> (2R)-3-Sulfolactate. (2R)-O-Phospho-3-sulfolactate + H2O <=> (2R)-3-Sulfolactate + Orthophosphate (R05789, EC 3.1.3.71). Catalysed by 2-phosphosulfolactate phosphatase: NIES50_50690, NIES50_51800.
- (2R)-3-Sulfolactate <=> 3-Sulfopyruvate. (2R)-3-Sulfolactate + NAD+ <=> 3-Sulfopyruvate + NADH + H+ (R07136, EC 1.1.1.37). Catalysed by malate dehydrogenase: NIES50_33040.
- D-Glucuronate <=> D-Fructuronate (R01482, EC 5.3.1.12). Catalysed by glucuronate isomerase: NIES50_66380.
- L-Tyrosine <=> 3-(4-Hydroxyphenyl)pyruvate. L-Tyrosine + 2-Oxoglutarate <=> 3-(4-Hydroxyphenyl)pyruvate + L-Glutamate (R00734, EC 2.6.1.1, 2.6.1.9). Catalysed by aspartate aminotransferase: NIES50_60610; histidinol-phosphate aminotransferase: NIES50_13030, NIES50_52200.
- 3-(4-Hydroxyphenyl)pyruvate <=> Homogentisate. 3-(4-Hydroxyphenyl)pyruvate + Oxygen <=> Homogentisate + CO2 (R02521, EC 1.13.11.27). Catalysed by 4-hydroxyphenylpyruvate dioxygenase: NIES50_42750.
- 3-Oxopropanoate <=> Acetyl-CoA. 3-Oxopropanoate + CoA + NAD+ <=> Acetyl-CoA + CO2 + NADH + H+ (R00705, EC 1.2.1.18, 1.2.1.27). Catalysed by malonate-semialdehyde dehydrogenase (acetylating) / methylmalonate-semialdehyde dehydrogenase: NIES50_38830.
- 3-Oxopropanoate <=> Acetyl-CoA. 3-Oxopropanoate + CoA + NADP+ <=> Acetyl-CoA + CO2 + NADPH + H+ (R00706, EC 1.2.1.18). Catalysed by malonate-semialdehyde dehydrogenase (acetylating) / methylmalonate-semialdehyde dehydrogenase: NIES50_38830.
- Pantothenate <=> D-4'-Phosphopantothenate. ATP + Pantothenate <=> ADP + D-4'-Phosphopantothenate (R03018, EC 2.7.1.33). Catalysed by type III pantothenate kinase: NIES50_29620.
- Dephospho-CoA <=> CoA. ATP + Dephospho-CoA <=> ADP + CoA (R00130, EC 2.7.1.24). Catalysed by dephospho-CoA kinase: NIES50_25330.
- D-Galacturonate <=> D-Tagaturonate (R01983, EC 5.3.1.12). Catalysed by glucuronate isomerase: NIES50_66380.
- L-Serine <=> Pyruvate. L-Serine <=> Pyruvate + Ammonia (R00220, EC 4.3.1.19). Catalysed by threonine dehydratase: NIES50_57180.
- 3-Aminopropanal <=> beta-Alanine. 3-Aminopropanal + NAD+ + H2O <=> beta-Alanine + NADH + H+ (R00904, EC 1.2.1.3). Catalysed by aldehyde dehydrogenase (NAD+): NIES50_19680, NIES50_44550.
- D-Glucose 1-phosphate <=> CDP-glucose. CTP + D-Glucose 1-phosphate <=> Diphosphate + CDP-glucose (R00956, EC 2.7.7.33). Catalysed by glucose-1-phosphate cytidylyltransferase: NIES50_30970, NIES50_33450.
- L-Histidine <=> Hercynine. L-Histidine + 3 S-Adenosyl-L-methionine + H+ <=> Hercynine + 3 S-Adenosyl-L-homocysteine (R01169, EC 2.1.1.44). Catalysed by L-histidine Nalpha-methyltransferase: NIES50_51820, NIES50_57550.
- Decaprenol phosphate + UDP-N-acetyl-D-glucosamine <=> GlcNAc-pyrophosphoryldecaprenol. UDP-N-acetyl-D-glucosamine + Decaprenol phosphate <=> UMP + GlcNAc-pyrophosphoryldecaprenol (R12075, EC 2.7.8.35). Catalysed by UDP-GlcNAc:undecaprenyl-phosphate/decaprenyl-phosphate GlcNAc-1-phosphate transferase: NIES50_16760, NIES50_65790.
- 1D-myo-Inositol 3-phosphate <=> myo-Inositol. 1D-myo-Inositol 3-phosphate + H2O <=> myo-Inositol + Orthophosphate (R01187, EC 3.1.3.25). Catalysed by myo-inositol-1(or 4)-monophosphatase: NIES50_31770, NIES50_43160.
- N4-Acetylaminobutanal <=> 4-Acetamidobutanoate. N4-Acetylaminobutanal + NAD+ + H2O <=> 4-Acetamidobutanoate + NADH + H+ (R05050, EC 1.2.1.3). Catalysed by aldehyde dehydrogenase (NAD+): NIES50_19680, NIES50_44550.
- 5-Hydroxy-L-tryptophan <=> Serotonin. 5-Hydroxy-L-tryptophan <=> Serotonin + CO2 (R02701, EC 4.1.1.28). Catalysed by aromatic-L-amino-acid/L-tryptophan decarboxylase: NIES50_58580.
- 3,4-Dihydroxy-L-phenylalanine <=> Dopamine. 3,4-Dihydroxy-L-phenylalanine <=> Dopamine + CO2 (R02080, EC 4.1.1.28). Catalysed by aromatic-L-amino-acid/L-tryptophan decarboxylase: NIES50_58580.
- 2,5-Dioxopentanoate <=> 2-Oxoglutarate. 2,5-Dioxopentanoate + NADP+ + H2O <=> 2-Oxoglutarate + NADPH + H+ (R00264, EC 1.2.1.3). Catalysed by aldehyde dehydrogenase (NAD+): NIES50_19680, NIES50_44550.
- (S)-1-Pyrroline-5-carboxylate <=> L-Proline. L-Proline + NAD+ <=> (S)-1-Pyrroline-5-carboxylate + NADH + H+ (R01248, EC 1.5.1.2). Catalysed by pyrroline-5-carboxylate reductase: NIES50_38540.
- beta-Carotene <=> Echinenone. beta-Carotene + 2 Reduced acceptor + 2 Oxygen <=> Echinenone + 2 Acceptor + 3 H2O (R05345, EC 1.14.99.63). Catalysed by beta-carotene/zeaxanthin 4-ketolase: NIES50_22160, NIES50_54250.
- Echinenone <=> Canthaxanthin. Echinenone + 2 Reduced acceptor + 2 Oxygen <=> Canthaxanthin + 2 Acceptor + 3 H2O (R07563, EC 1.14.99.63). Catalysed by beta-carotene/zeaxanthin 4-ketolase: NIES50_22160, NIES50_54250.
- 1,6-Anhydro-N-acetyl-beta-muramate <=> N-Acetylmuramic acid 6-phosphate. ATP + 1,6-Anhydro-N-acetyl-beta-muramate + H2O <=> ADP + N-Acetylmuramic acid 6-phosphate (R12755, EC 2.7.1.170). Catalysed by anhydro-N-acetylmuramic acid kinase: NIES50_27290.
- L-Arogenate <=> L-Tyrosine. L-Arogenate + NADP+ <=> L-Tyrosine + CO2 + NADPH + H+ (R00733, EC 1.3.1.78). Catalysed by arogenate dehydrogenase (NADP+): NIES50_35520.
- Phosphatidate <=> CDP-diacylglycerol. CTP + Phosphatidate <=> Diphosphate + CDP-diacylglycerol (R01799, EC 2.7.7.41). Catalysed by phosphatidate cytidylyltransferase: NIES50_29840.
- L-Arogenate <=> L-Phenylalanine. L-Arogenate <=> L-Phenylalanine + H2O + CO2 (R00691, EC 4.2.1.51). Catalysed by prephenate dehydratase: NIES50_28960.
- myo-Inositol <=> D-Glucuronate. myo-Inositol + Oxygen <=> D-Glucuronate + H2O (R01184, EC 1.13.99.1). Catalysed by inositol oxygenase: NIES50_66420.
- gamma-L-Glutamyl-L-cysteine <=> Glutathione. ATP + gamma-L-Glutamyl-L-cysteine + Glycine <=> ADP + Orthophosphate + Glutathione (R00497, EC 6.3.2.3). Catalysed by glutathione synthase: NIES50_05650.
- UDP-N-acetyl-alpha-D-glucosamine <=> UDP-N-acetyl-D-mannosamine (R00420, EC 5.1.3.14). Catalysed by UDP-N-acetylglucosamine 2-epimerase (non-hydrolysing): NIES50_34780.
- Hexadecanoic acid <=> Palmitoyl-CoA. ATP + Hexadecanoic acid + CoA <=> AMP + Palmitoyl-CoA + Diphosphate (R01280, EC 6.2.1.3). Catalysed by long-chain-fatty-acid---CoA ligase: NIES50_09150.
- Ubiquinone + NADH + H+ => Ubiquinol + NAD+. Ubiquinone + NADH + H+ + 4 H+ <=> Ubiquinol + NAD+ + 4 H+ (R11945, EC 7.1.1.2). Catalysed by NAD(P)H-quinone oxidoreductase subunit 1: NIES50_43300; NAD(P)H-quinone oxidoreductase subunit 2: NIES50_18670; NAD(P)H-quinone oxidoreductase subunit 3: NIES50_05830; NAD(P)H-quinone oxidoreductase subunit 4: NIES50_11440, NIES50_13980, NIES50_18550, ndhD (NIES50_31110), NIES50_56380; NAD(P)H-quinone oxidoreductase subunit 4L: NIES50_43270; NAD(P)H-quinone oxidoreductase subunit 5: NIES50_11430, NIES50_13990, NIES50_31130; NAD(P)H-quinone oxidoreductase subunit 6: NIES50_43280; NAD(P)H-quinone oxidoreductase subunit H: NIES50_27150; NAD(P)H-quinone oxidoreductase subunit I: ndhI (NIES50_43290); NAD(P)H-quinone oxidoreductase subunit J: NIES50_05850; NAD(P)H-quinone oxidoreductase subunit K: NIES50_05840; NAD(P)H-quinone oxidoreductase subunit L: ictA (NIES50_14590); NAD(P)H-quinone oxidoreductase subunit M: NIES50_10100; NAD(P)H-quinone oxidoreductase subunit N: NIES50_03540; bidirectional [NiFe] hydrogenase diaphorase subunit: NIES50_63550; bidirectional [NiFe] hydrogenase diaphorase subunit: hoxF (NIES50_63560); bidirectional [NiFe] hydrogenase diaphorase subunit: hoxU (NIES50_62500).
- D-Ribose 5-phosphate <=> 5-Phospho-alpha-D-ribose 1-diphosphate. ATP + D-Ribose 5-phosphate <=> AMP + 5-Phospho-alpha-D-ribose 1-diphosphate (R01049, EC 2.7.6.1). Catalysed by ribose-phosphate pyrophosphokinase: NIES50_10220.
- Plastoquinol + Oxidized plastocyanin => Plastoquinone + Reduced plastocyanin. Plastoquinol + 2 Oxidized plastocyanin + 2 H+ <=> Plastoquinone + 2 Reduced plastocyanin + 4 H+ (R03817, EC 7.1.1.6). Catalysed by cytochrome b6-f complex iron-sulfur subunit: NIES50_45900, NIES50_49540, petC_1 (NIES50_61920), NIES50_67590, petC_2 (NIES50_69240).
- Plastoquinone + H2O => Plastoquinol + Oxygen. 2 H2O + 2 Plastoquinone + 4 hn <=> Oxygen + 2 Plastoquinol (R09503, EC 1.10.3.9). Catalysed by photosystem II P680 reaction center D1 protein: NIES50_21570, psbA (NIES50_29260), NIES50_32770, NIES50_35510, NIES50_38120, NIES50_43580, NIES50_69370; photosystem II P680 reaction center D2 protein: NIES50_14120, NIES50_31900.
- Reduced plastocyanin + Oxidized ferredoxin => Oxidized plastocyanin + Reduced ferredoxin. Reduced plastocyanin + Oxidized ferredoxin + hn <=> Oxidized plastocyanin + Reduced ferredoxin (R09542, EC 1.97.1.12). Catalysed by photosystem I P700 chlorophyll a apoprotein A1: psaA (NIES50_62400); photosystem I P700 chlorophyll a apoprotein A2: psaB_1 (NIES50_50360), psaB_2 (NIES50_62390); photosystem I iron-sulfur center: NIES50_07120.
- 2-Oxoadipate <=> Glutaryl-CoA. 2-Oxoadipate + CoA + NAD+ <=> Glutaryl-CoA + CO2 + NADH + H+ (R01933, EC 1.2.1.-). Catalysed by dihydrolipoyl dehydrogenase: NIES50_31660.
- Malonyl-[acyl-carrier protein] + Hexadecanoyl-[acp] <=> 3-Oxostearoyl-[acp]. Hexadecanoyl-[acp] + Malonyl-[acyl-carrier protein] <=> 3-Oxostearoyl-[acp] + Acyl-carrier protein + CO2 (R07762, EC 2.3.1.179). Catalysed by 3-oxoacyl-[acyl-carrier-protein] synthase II: NIES50_04030, NIES50_14150.
- 3-Oxostearoyl-[acp] <=> (3R)-3-Hydroxyoctadecanoyl-[acyl-carrier protein]. 3-Oxostearoyl-[acp] + NADPH + H+ <=> (3R)-3-Hydroxyoctadecanoyl-[acyl-carrier protein] + NADP+ (R07763, EC 1.1.1.100). Catalysed by 3-oxoacyl-[acyl-carrier protein] reductase: NIES50_06540, NIES50_11760, NIES50_26330, fabG, NIES50_68370.
- (3R)-3-Hydroxyoctadecanoyl-[acyl-carrier protein] <=> (2E)-Octadecenoyl-[acp]. (3R)-3-Hydroxyoctadecanoyl-[acyl-carrier protein] <=> (2E)-Octadecenoyl-[acp] + H2O (R07764, EC 2.3.1.-, 4.2.1.-). Catalysed by 3-hydroxyacyl-[acyl-carrier-protein] dehydratase: NIES50_36010.
- (2E)-Octadecenoyl-[acp] <=> Octadecanoyl-[acyl-carrier protein]. (2E)-Octadecenoyl-[acp] + NADH + H+ <=> Octadecanoyl-[acyl-carrier protein] + NAD+ (R07765, EC 1.3.1.9). Catalysed by enoyl-[acyl-carrier protein] reductase I: NIES50_10500.
- Octanoic acid <=> [Lipoyl-carrier protein E2]-N6-octanoyl-L-lysine. ATP + Octanoic acid + Lipoyl-carrier protein E2 <=> [Lipoyl-carrier protein E2]-N6-octanoyl-L-lysine + AMP + Diphosphate (R12429, EC 6.3.1.20). Catalysed by lipoate---protein ligase: NIES50_02620.
- Retinol <=> Retinal. Retinol + NAD+ <=> Retinal + NADH + H+ (R02124, EC 1.1.1.1). Catalysed by S-(hydroxymethyl)glutathione dehydrogenase / alcohol dehydrogenase: NIES50_22950; alcohol dehydrogenase, propanol-preferring: NIES50_57490.
- Zeaxanthin <=> Adonixanthin. Zeaxanthin + 2 Reduced acceptor + 2 Oxygen <=> Adonixanthin + 2 Acceptor + 3 H2O (R07571, EC 1.14.99.64). Catalysed by beta-carotene/zeaxanthin 4-ketolase: NIES50_22160, NIES50_54250.
- Adonixanthin <=> Astaxanthin. Adonixanthin + 2 Reduced acceptor + 2 Oxygen <=> Astaxanthin + 2 Acceptor + 3 H2O (R07573, EC 1.14.99.64). Catalysed by beta-carotene/zeaxanthin 4-ketolase: NIES50_22160, NIES50_54250.
- beta-Carotene <=> Echinenone (R12179). Catalysed by beta-carotene ketolase (CrtO type): NIES50_50160.
- Echinenone <=> Canthaxanthin (R12180). Catalysed by beta-carotene ketolase (CrtO type): NIES50_50160.
- CoA <=> Acyl-carrier protein. CoA + Apo-[acyl-carrier protein] <=> Adenosine 3',5'-bisphosphate + Acyl-carrier protein (R01625, EC 2.7.8.-). Catalysed by 4'-phosphopantetheinyl transferase: NIES50_51720.
- 3-Oxopropanoate <=> beta-Alanine. beta-Alanine + 2-Oxoglutarate <=> 3-Oxopropanoate + L-Glutamate (R00908, EC 2.6.1.19). Catalysed by 4-aminobutyrate aminotransferase: NIES50_51400.
- 2,5-Dichloro-4-oxohex-2-enedioate <=> 2,5-Dichloro-carboxymethylenebut-2-en-4-olide. 2,5-Dichloro-carboxymethylenebut-2-en-4-olide + H2O <=> 2,5-Dichloro-4-oxohex-2-enedioate (R06835, EC 3.1.1.45). Catalysed by carboxymethylenebutenolidase: NIES50_21100, NIES50_25960, NIES50_40280, NIES50_44730.
- Fumarate <=> L-Aspartate. L-Aspartate <=> Fumarate + Ammonia (R00490, EC 4.3.1.1). Catalysed by aspartate ammonia-lyase: NIES50_01050.
- L-Glutamate <=> L-Glutamine. L-Glutamine + H2O <=> L-Glutamate + Ammonia (R00256, EC 3.5.1.2, 6.3.5.5). Catalysed by glutaminase: NIES50_51240, NIES50_62420; carbamoyl-phosphate synthase large subunit: carB; carbamoyl-phosphate synthase small subunit: NIES50_64870; phosphoribosylformylglycinamidine synthase subunit PurQ / glutaminase: NIES50_65040.
- L-Glutamate <=> D-Glutamate (R00260, EC 5.1.1.3). Catalysed by glutamate racemase: NIES50_28590.
- L-Glutamate <=> (S)-1-Pyrroline-5-carboxylate. (S)-1-Pyrroline-5-carboxylate + NAD+ + 2 H2O <=> L-Glutamate + NADH + H+ (R00707, EC 1.2.1.88). Catalysed by RHH-type transcriptional regulator, proline utilization regulon repressor / proline dehydrogenase / delta 1-pyrroline-5-carboxylate dehydrogenase: NIES50_65830.
- 2-Oxoglutarate <=> L-Glutamate. L-Glutamate + NAD+ + H2O <=> 2-Oxoglutarate + Ammonia + NADH + H+ (R00243, EC 1.4.1.3). Catalysed by glutamate dehydrogenase (NAD(P)+): NIES50_07060.
- 2-Hydroxy-3-oxopropanoate <=> 2-Dehydro-3-deoxy-D-glucarate. 2-Hydroxy-3-oxopropanoate + Pyruvate <=> 2-Dehydro-3-deoxy-D-glucarate (R03277, EC 4.1.2.20). Catalysed by 2-dehydro-3-deoxyglucarate aldolase: NIES50_59960.
- (4R)-4-Hydroxy-2-oxoglutarate <=> L-erythro-4-Hydroxyglutamate. L-erythro-4-Hydroxyglutamate + 2-Oxoglutarate <=> (4R)-4-Hydroxy-2-oxoglutarate + L-Glutamate (R05052, EC 2.6.1.1). Catalysed by aspartate aminotransferase: NIES50_60610.
- L-erythro-4-Hydroxyglutamate <=> L-1-Pyrroline-3-hydroxy-5-carboxylate. L-1-Pyrroline-3-hydroxy-5-carboxylate + NAD+ + 2 H2O <=> L-erythro-4-Hydroxyglutamate + NADH + H+ (R04444, EC 1.2.1.88). Catalysed by RHH-type transcriptional regulator, proline utilization regulon repressor / proline dehydrogenase / delta 1-pyrroline-5-carboxylate dehydrogenase: NIES50_65830.
- L-erythro-4-Hydroxyglutamate <=> L-1-Pyrroline-3-hydroxy-5-carboxylate. L-1-Pyrroline-3-hydroxy-5-carboxylate + NADP+ + 2 H2O <=> L-erythro-4-Hydroxyglutamate + NADPH + H+ (R04445, EC 1.2.1.88). Catalysed by RHH-type transcriptional regulator, proline utilization regulon repressor / proline dehydrogenase / delta 1-pyrroline-5-carboxylate dehydrogenase: NIES50_65830.
- L-erythro-4-Hydroxyglutamate <=> L-4-Hydroxyglutamate semialdehyde. L-erythro-4-Hydroxyglutamate + NADH + H+ <=> L-4-Hydroxyglutamate semialdehyde + NAD+ + H2O (R05051, EC 1.2.1.88). Catalysed by RHH-type transcriptional regulator, proline utilization regulon repressor / proline dehydrogenase / delta 1-pyrroline-5-carboxylate dehydrogenase: NIES50_65830.
- Glyoxylate <=> Glycolate. Glycolate + Acceptor <=> Glyoxylate + Reduced acceptor (R00476, EC 1.1.99.14). Catalysed by glycolate dehydrogenase FAD-linked subunit: NIES50_24060; glycolate dehydrogenase FAD-binding subunit: NIES50_56200; glycolate dehydrogenase iron-sulfur subunit: NIES50_56210.
- L-Serine + Glyoxylate <=> Glycine + Hydroxypyruvate. L-Serine + Pyruvate <=> Hydroxypyruvate + L-Alanine (R00585, EC 2.6.1.51). Catalysed by alanine-glyoxylate transaminase / serine-glyoxylate transaminase / serine-pyruvate transaminase: NIES50_00510.
- Glycine <=> L-Threonine. L-Threonine <=> Glycine + Acetaldehyde (R00751, EC 4.1.2.48). Catalysed by threonine aldolase: NIES50_25150.
- Ammonia <=> Hydroxylamine. Ammonia + NAD+ + H2O <=> Hydroxylamine + NADH + H+ (R00143, EC 1.7.99.1). Catalysed by hydroxylamine reductase: NIES50_62490.
- L-Aspartate <=> N-Acetyl-L-aspartate. N-Acetyl-L-aspartate + H2O <=> Acetate + L-Aspartate (R00488, EC 3.5.1.15). Catalysed by aspartoacylase: NIES50_60510, NIES50_66880.
- Acetate <=> Acetyl adenylate. ATP + Acetate <=> Diphosphate + Acetyl adenylate (R00316, EC 6.2.1.1). Catalysed by acetyl-CoA synthetase: NIES50_07830.
- Acetyl adenylate <=> Acetyl-CoA. Acetyl adenylate + CoA <=> AMP + Acetyl-CoA (R00236, EC 6.2.1.1). Catalysed by acetyl-CoA synthetase: NIES50_07830.
- Acetaldehyde <=> Acetate. Acetaldehyde + NAD+ + H2O <=> Acetate + NADH + H+ (R00710, EC 1.2.1.3). Catalysed by aldehyde dehydrogenase (NAD+): NIES50_19680, NIES50_44550.
- Acetyl phosphate <=> Acetate. Acetyl phosphate + H2O <=> Acetate + Orthophosphate (R00317, EC 3.6.1.7). Catalysed by acylphosphatase: NIES50_42220.
- Pyruvate <=> Acetyl-CoA. Acetyl-CoA + Formate <=> CoA + Pyruvate (R00212, EC 2.3.1.54). Catalysed by formate C-acetyltransferase: NIES50_38340.
- Pyruvate <=> (R)-Lactate. (R)-Lactate + NAD+ <=> Pyruvate + NADH + H+ (R00704, EC 1.1.1.28). Catalysed by D-lactate dehydrogenase: NIES50_07450.
- L-Cysteate <=> 3-Sulfopyruvate. L-Cysteate + 2-Oxoglutarate <=> 3-Sulfopyruvate + L-Glutamate (R02433, EC 2.6.1.1). Catalysed by aspartate aminotransferase: NIES50_60610.
- D-Alanine <=> D-Alanyl-D-alanine. ATP + 2 D-Alanine <=> ADP + Orthophosphate + D-Alanyl-D-alanine (R01150, EC 6.3.2.4). Catalysed by D-alanine-D-alanine ligase: NIES50_26280.
- Pyruvate <=> Mercaptopyruvate. Mercaptopyruvate + Thioredoxin <=> Hydrogen sulfide + Pyruvate + Thioredoxin disulfide (R03105, EC 2.8.1.2). Catalysed by thiosulfate/3-mercaptopyruvate sulfurtransferase: NIES50_21190, NIES50_25840, NIES50_37590, NIES50_39360.
- 3-Sulfinylpyruvate <=> 3-Sulfino-L-alanine. 3-Sulfino-L-alanine + 2-Oxoglutarate <=> 3-Sulfinylpyruvate + L-Glutamate (R02619, EC 2.6.1.1). Catalysed by aspartate aminotransferase: NIES50_60610.
- L-Cysteine + [Enzyme]-cysteine <=> [Enzyme]-S-sulfanylcysteine. [Enzyme]-cysteine + L-Cysteine <=> [Enzyme]-S-sulfanylcysteine + L-Alanine (R07460, EC 2.8.1.7). Catalysed by cysteine desulfurase: NIES50_00150, NIES50_11550, NIES50_26680, NIES50_37370, NIES50_56520.
- Mercaptopyruvate <=> L-Cysteine. L-Cysteine + 2-Oxoglutarate <=> Mercaptopyruvate + Glutamate (R00896, EC 2.6.1.1). Catalysed by aspartate aminotransferase: NIES50_60610.
- Phosphoenolpyruvate <=> Pyruvate. Nucleoside triphosphate + Pyruvate <=> NDP + Phosphoenolpyruvate (R02320, EC 2.7.1.40). Catalysed by pyruvate kinase: NIES50_16090, NIES50_23020, pykF4.
- Oxaloacetate <=> L-Aspartate. L-Aspartate + H2O + Oxygen <=> Oxaloacetate + Ammonia + Hydrogen peroxide (R00357, EC 1.4.3.16). Catalysed by L-aspartate oxidase: NIES50_23220.
- Glyoxylate <=> Glycolate. Glycolate + NAD+ <=> Glyoxylate + NADH + H+ (R00717, EC 1.1.1.26). Catalysed by glyoxylate reductase: NIES50_46120.
- 2-Oxoglutarate <=> Succinyl-CoA. 2-Oxoglutarate + CoA + NAD+ <=> Succinyl-CoA + CO2 + NADH + H+ (R08549, EC 1.2.1.105). Catalysed by dihydrolipoyl dehydrogenase: NIES50_31660.
- D-Glutamate <=> D-Glutamine. D-Glutamine + H2O <=> D-Glutamate + Ammonia (R01579, EC 3.5.1.2). Catalysed by glutaminase: NIES50_51240, NIES50_62420; phosphoribosylformylglycinamidine synthase subunit PurQ / glutaminase: NIES50_65040.
- trans,trans-Farnesyl diphosphate <=> Squalene. 2 trans,trans-Farnesyl diphosphate + NADPH + H+ <=> Squalene + 2 Diphosphate + NADP+ (R06223, EC 2.5.1.21). Catalysed by farnesyl-diphosphate farnesyltransferase: NIES50_52430.
- trans,trans-Farnesyl diphosphate <=> (1E,4S,5E,7R)-Germacra-1(10),5-dien-11-ol. trans,trans-Farnesyl diphosphate + H2O <=> (1E,4S,5E,7R)-Germacra-1(10),5-dien-11-ol + Diphosphate (R07647, EC 4.2.3.22). Catalysed by germacradienol/geosmin synthase: NIES50_53430.
- (S)-3-Hydroxyisobutyrate <=> (S)-Methylmalonate semialdehyde. (S)-3-Hydroxyisobutyrate + NAD+ <=> (S)-Methylmalonate semialdehyde + NADH + H+ (R05066, EC 1.1.1.31). Catalysed by 3-hydroxyisobutyrate dehydrogenase: NIES50_24230.
- (S)-Methylmalonate semialdehyde <=> Propanoyl-CoA. (S)-Methylmalonate semialdehyde + CoA + NAD+ <=> Propanoyl-CoA + CO2 + NADH + H+ (R00935, EC 1.2.1.27). Catalysed by malonate-semialdehyde dehydrogenase (acetylating) / methylmalonate-semialdehyde dehydrogenase: NIES50_38830.
- (S)-Methylmalonate semialdehyde <=> Methylmalonate. (S)-Methylmalonate semialdehyde + NAD+ + H2O <=> Methylmalonate + NADH + H+ (R03869, EC 1.2.1.3). Catalysed by aldehyde dehydrogenase (NAD+): NIES50_19680, NIES50_44550.
- Phenylpyruvate <=> 2-Hydroxyphenylacetate. Phenylpyruvate + Oxygen <=> 2-Hydroxyphenylacetate + CO2 (R01372, EC 1.13.11.27). Catalysed by 4-hydroxyphenylpyruvate dioxygenase: NIES50_42750.
- Phenylpyruvate <=> 2-Hydroxy-3-phenylpropenoate (R01378, EC 5.3.2.1). Catalysed by phenylpyruvate tautomerase: NIES50_39050.
- 2-Phenylacetamide <=> Phenylacetic acid. 2-Phenylacetamide + H2O <=> Phenylacetic acid + Ammonia (R02540, EC 3.5.1.4). Catalysed by amidase: NIES50_42670.
- L-Phenylalanine <=> 2-Phenylacetamide. L-Phenylalanine + Oxygen <=> 2-Phenylacetamide + CO2 (R00698, EC 1.11.1.21). Catalysed by catalase-peroxidase: NIES50_59350.
- L-Phenylalanine <=> Phenethylamine. L-Phenylalanine <=> Phenethylamine + CO2 (R00699, EC 4.1.1.28). Catalysed by aromatic-L-amino-acid/L-tryptophan decarboxylase: NIES50_58580.
- 3-(4-Hydroxyphenyl)pyruvate <=> 2-Hydroxy-3-(4-hydroxyphenyl)propenoate (R03342, EC 5.3.2.1). Catalysed by phenylpyruvate tautomerase: NIES50_39050.
- (S)-4-Hydroxymandelate <=> 4-Hydroxyphenylglyoxylate. (S)-4-Hydroxymandelate + Oxygen <=> 4-Hydroxyphenylglyoxylate + Hydrogen peroxide (R06633, EC 1.1.3.46). Catalysed by 4-hydroxymandelate oxidase: NIES50_24820.
- 4-Coumaryl alcohol <=> p-Hydroxyphenyl lignin (R04007, EC 1.11.1.21). Catalysed by catalase-peroxidase: NIES50_59350.
- Coniferyl alcohol <=> Guaiacyl lignin (R02596, EC 1.11.1.21). Catalysed by catalase-peroxidase: NIES50_59350.
- Sinapyl alcohol <=> Syringyl lignin (R03919, EC 1.11.1.21). Catalysed by catalase-peroxidase: NIES50_59350.
- Itaconate <=> Itaconyl-CoA. ATP + Itaconate + CoA <=> ADP + Orthophosphate + Itaconyl-CoA (R02404, EC 6.2.1.5). Catalysed by succinyl-CoA synthetase alpha subunit: NIES50_40550; succinyl-CoA synthetase beta subunit: NIES50_40540.
- D-Fructose 6-phosphate <=> D-Fructose 1,6-bisphosphate. Diphosphate + D-Fructose 6-phosphate <=> Orthophosphate + D-Fructose 1,6-bisphosphate (R00764, EC 2.7.1.90). Catalysed by ATP-dependent phosphofructokinase / diphosphate-dependent phosphofructokinase: NIES50_63480, NIES50_65230.
- D-Ribulose 5-phosphate <=> D-Ribulose. ATP + D-Ribulose <=> ADP + D-Ribulose 5-phosphate (R01526, EC 2.7.1.47). Catalysed by D-ribulokinase: NIES50_14640.
- GTP <=> Guanosine 3'-diphosphate 5'-triphosphate. ATP + GTP <=> AMP + Guanosine 3'-diphosphate 5'-triphosphate (R00429, EC 2.7.6.5). Catalysed by GTP diphosphokinase / guanosine-3',5'-bis(diphosphate) 3'-diphosphatase: NIES50_17160.
- Guanosine 3'-diphosphate 5'-triphosphate <=> Guanosine 3',5'-bis(diphosphate). Guanosine 3'-diphosphate 5'-triphosphate + H2O <=> Guanosine 3',5'-bis(diphosphate) + Orthophosphate (R03409, EC 3.6.1.11, 3.6.1.40). Catalysed by exopolyphosphatase / guanosine-5'-triphosphate,3'-diphosphate pyrophosphatase: NIES50_14810.
- Guanosine 3',5'-bis(diphosphate) <=> GDP. Guanosine 3',5'-bis(diphosphate) + H2O <=> GDP + Diphosphate (R00336, EC 3.1.7.2). Catalysed by GTP diphosphokinase / guanosine-3',5'-bis(diphosphate) 3'-diphosphatase: NIES50_17160.
- GDP <=> GTP. GTP + Pyruvate <=> GDP + Phosphoenolpyruvate (R00430, EC 2.7.1.40). Catalysed by pyruvate kinase: NIES50_16090, NIES50_23020, pykF4.
- GTP <=> 3',5'-Cyclic GMP. GTP <=> 3',5'-Cyclic GMP + Diphosphate (R00434, EC 4.6.1.1). Catalysed by adenylate cyclase: cyaA_1 (NIES50_02140), cya2 (NIES50_10000), NIES50_17610, NIES50_18580, NIES50_24080, NIES50_36060, NIES50_36310, cyaA_2 (NIES50_49650).
- Xanthosine 5'-phosphate <=> Xanthosine. Xanthosine 5'-phosphate + H2O <=> Xanthosine + Orthophosphate (R02719, EC 3.1.3.5). Catalysed by 5'/3'-nucleotidase: NIES50_32260, NIES50_39100.
- dGTP <=> dGMP. dGTP + H2O <=> dGMP + Diphosphate (R01855, EC 3.6.1.-). Catalysed by XTP/dITP diphosphohydrolase: NIES50_13730.
- Deoxyguanosine <=> dGMP. dGMP + H2O <=> Deoxyguanosine + Orthophosphate (R01968, EC 3.1.3.5). Catalysed by 5'/3'-nucleotidase: NIES50_32260, NIES50_39100.
- Tetrahydrofolate <=> 10-Formyltetrahydrofolate. 10-Formyltetrahydrofolate + H2O <=> Formate + Tetrahydrofolate (R00944, EC 3.5.1.10). Catalysed by formyltetrahydrofolate deformylase: NIES50_06060.
- Folinic acid <=> 5,10-Methenyltetrahydrofolate. ATP + Folinic acid + H+ <=> ADP + Orthophosphate + 5,10-Methenyltetrahydrofolate (R02301, EC 6.3.3.2). Catalysed by 5-formyltetrahydrofolate cyclo-ligase: NIES50_20250.
- Tetrahydrofolate <=> 10-Formyltetrahydrofolate. L-Methionyl-tRNA + 10-Formyltetrahydrofolate <=> Tetrahydrofolate + N-Formylmethionyl-tRNA (R03940, EC 2.1.2.9). Catalysed by methionyl-tRNA formyltransferase: fmt (NIES50_07100).
- Tetrahydrofolate <=> 5,10-Methenyltetrahydrofolate. 5'-Phosphoribosylglycinamide + 5,10-Methenyltetrahydrofolate + H2O <=> 5'-Phosphoribosyl-N-formylglycinamide + Tetrahydrofolate (R04326, EC 2.1.2.2). Catalysed by phosphoribosylglycinamide formyltransferase 1: NIES50_64110.
- L-Methionine <=> Methanethiol. O-Acetyl-L-homoserine + Methanethiol <=> L-Methionine + Acetate (R00651, EC 2.5.1.49). Catalysed by O-acetylhomoserine (thiol)-lyase: NIES50_42560.
- Thiosulfate <=> Sulfite. Thiosulfate + Cyanide ion <=> Sulfite + Thiocyanate (R01931, EC 2.8.1.1). Catalysed by thiosulfate/3-mercaptopyruvate sulfurtransferase: NIES50_21190, NIES50_25840, NIES50_37590, NIES50_39360.
- Sulfate <=> Adenylyl sulfate. ADP + Sulfate <=> Orthophosphate + Adenylyl sulfate (R00530, EC 2.7.7.5). Catalysed by sulfate adenylyltransferase (ADP) / ATP adenylyltransferase: NIES50_42720.
- Adenylyl sulfate <=> P1,P4-Bis(5'-adenosyl)tetraphosphate. Adenylyl sulfate + ATP <=> Sulfate + P1,P4-Bis(5'-adenosyl)tetraphosphate (R01618, EC 2.7.7.53). Catalysed by sulfate adenylyltransferase (ADP) / ATP adenylyltransferase: NIES50_42720.
- Adenosine <=> Adenine. Adenosine + Orthophosphate <=> Adenine + alpha-D-Ribose 1-phosphate (R01561, EC 2.4.2.1). Catalysed by purine-nucleoside/S-methyl-5'-thioadenosine phosphorylase / adenosine deaminase: NIES50_31160.
- AMP <=> Adenine. AMP + Diphosphate <=> Adenine + 5-Phospho-alpha-D-ribose 1-diphosphate (R00190, EC 2.4.2.7). Catalysed by adenine phosphoribosyltransferase: NIES50_43020.
- P1,P4-Bis(5'-adenosyl)tetraphosphate <=> ADP. ADP + ATP <=> Orthophosphate + P1,P4-Bis(5'-adenosyl)tetraphosphate (R00126, EC 2.7.7.53). Catalysed by sulfate adenylyltransferase (ADP) / ATP adenylyltransferase: NIES50_42720.
- ATP <=> 3',5'-Cyclic AMP. ATP <=> 3',5'-Cyclic AMP + Diphosphate (R00089, EC 4.6.1.1). Catalysed by adenylate cyclase: cyaA_1, cya2, NIES50_17610, NIES50_18580, NIES50_24080, NIES50_36060, NIES50_36310, cyaA_2.
- dATP <=> dADP. dATP + Pyruvate <=> dADP + Phosphoenolpyruvate (R01138, EC 2.7.1.40). Catalysed by pyruvate kinase: NIES50_16090, NIES50_23020, pykF4.
- dADP <=> dAMP. ATP + dAMP <=> ADP + dADP (R01547, EC 2.7.4.3). Catalysed by adenylate kinase: NIES50_03340, NIES50_07730.
- dAMP <=> Deoxyadenosine. dAMP + H2O <=> Deoxyadenosine + Orthophosphate (R02088, EC 3.1.3.5). Catalysed by 5'/3'-nucleotidase: NIES50_32260, NIES50_39100.
- Deoxyadenosine <=> Deoxyinosine. Deoxyadenosine + H2O <=> Deoxyinosine + Ammonia (R02556, EC 3.5.4.4). Catalysed by adenosine deaminase: NIES50_65200.

The pathway described above: Metabolic pathways - Aulosira laxa
KEGG pathway alax01100
